Lactobacillus salivarius strain KLW006 (Tjmoutinho/Lactobacillus), a genome-scale metabolic model of Ligilactobacillus salivarius: subsystems with one or two reactions
The model file names no subsystems; reactions are grouped by the subsystem or pathway that their identifiers have in BiGG, VMH, KEGG or MetaCyc, so a group may be only a fragment of its pathway.

- H2O + LacCer <=> Galactose + Glucocerebroside in the cytosol. beta-D-Galactosyl-1,4-beta-D-glucosylceramide galactohydrolase (EC 3.2.1.23), encoded by 1624__SBML_DOT`SBML_DOT__peg_._1490.
- H2O + LacCer <=> beta D-Galactose + Glucocerebroside in the cytosol. beta-D-Galactosyl-1,4-beta-D-glucosylceramide galactohydrolase (EC 3.2.1.23), encoded by 1624__SBML_DOT`SBML_DOT__peg_._1490.
Subsystem: Sphingolipid metabolism

- NADP + (S)-3-Hydroxybutyryl-CoA <=> NADPH + H+ + Acetoacetyl-CoA in the cytosol. (S)-3-Hydroxybutanoyl-CoA:NADP+ oxidoreductase (EC 1.1.1.157), encoded by 1624__SBML_DOT`SBML_DOT__peg_._163 or 1624__SBML_DOT`SBML_DOT__peg_._163.
- H+ + 4-Carboxymuconolactone => CO2 + 3-oxoadipate-enol-lactone in the cytosol. 4-Carboxymuconolactone carboxy-lyase (EC 4.1.1.44), encoded by 1624__SBML_DOT`SBML_DOT__peg_._171.
Subsystem: Benzoate degradation

- H2O + NAD + trans-2-Methyl-5-isopropylhexa-2,5-dienal <=> NADH + 2 H+ + trans-2-Methyl-5-isopropylhexa-2,5-dienoic acid in the cytosol. trans-2-Methyl-5-isopropylhexa-2,5-dienal dehydrogenase (EC 1.2.1.-), encoded by 1624__SBML_DOT`SBML_DOT__peg_._120.
- H2O + NAD + cis-2-Methyl-5-isopropylhexa-2,5-dienal <=> NADH + 2 H+ + cis-2-Methyl-5-isopropylhexa-2,5-dienoic acid in the cytosol. cis-2-Methyl-5-isopropylhexa-2,5-dienal dehydrogenase (EC 1.2.1.-), encoded by 1624__SBML_DOT`SBML_DOT__peg_._120.
Subsystem: Limonene and pinene degradation

- S-Ribosylhomocysteine => Homocysteine + 4-5-dihydroxy-2-3-pentanedione in the cytosol. S-ribosylhomocysteine lyase (EC 4.4.1.21), encoded by 1624__SBML_DOT`SBML_DOT__peg_._1394.
Subsystem: S-adenosyl-L-methionine cycle I

- Glycerol-3-phosphate + Ubiquinone-8 => Glycerone-phosphate + Ubiquinol-8 in the cytosol. sn-glycerol 3-phosphate:ubiquinone-8 oxidoreductase (EC 1.1.5.3, 1.1.99.5), encoded by 1624__SBML_DOT`SBML_DOT__peg_._189.
- Glycerol-3-phosphate + 2-Demethylmenaquinone 8 => Glycerone-phosphate + 2-Demethylmenaquinol 8 in the cytosol. anaerobic glycerol-3-phosphate dehydrogenase (EC 1.1.5.3, 1.1.99.5), encoded by 1624__SBML_DOT`SBML_DOT__peg_._189.
Subsystem: glycerol-3-phosphate to cytochrome bo oxidase electron transfer

- H2O + PPi => 2 Phosphate + H+ in the cytosol. diphosphate phosphohydrolase (EC 3.6.1.1), encoded by 1624__SBML_DOT`SBML_DOT__peg_._1629.
Subsystem: (aminomethyl)phosphonate degradation

- H2O + N-Acetyl-beta-alanine <=> Acetate + beta-Alanine in the cytosol. N-Acetyl-beta-alanine amidohydrolase (EC 3.5.1.21), encoded by 1624__SBML_DOT`SBML_DOT__peg_._232.
- beta-Alanyl-CoA <=> NH3 + Acrylyl-CoA in the cytosol. beta-alanyl-CoA ammonia-lyase (acryloyl-CoA-forming) (EC 4.3.1.6), encoded by 1624__SBML_DOT`SBML_DOT__peg_._113 or 1624__SBML_DOT`SBML_DOT__peg_._1584.
Subsystem: beta-Alanine metabolism

- CTP + Ciliatine <=> PPi + H+ + CMPciliatine in the cytosol. CTP:ethanolamine-phosphate cytidylyltransferase (EC 2.7.7.14), encoded by 1624__SBML_DOT`SBML_DOT__peg_._1100.
Subsystem: Phosphonate and phosphinate metabolism

- NAD + 2-Deoxy-D-gluconate <=> NADH + H+ + 3-Dehydro-2-deoxy-D-gluconate in the cytosol. 2-deoxy-D-gluconate 3-dehydrogenase (EC 1.1.1.125), encoded by 1624__SBML_DOT`SBML_DOT__peg_._1943.
Subsystem: 2-deoxy-D-glucose 6-phosphate degradation

- H2O + Inositol 1-phosphate => Phosphate + L-Inositol in the cytosol. 1D-myo-Inositol 1-phosphate phosphohydrolase (EC 3.1.3.25), encoded by 1624__SBML_DOT`SBML_DOT__peg_._892.
- H2O + Inositol 4-phosphate => Phosphate + L-Inositol in the cytosol. 1D-myo-Inositol 4-phosphate phosphohydrolase (EC 3.1.3.25), encoded by 1624__SBML_DOT`SBML_DOT__peg_._892.
Subsystem: Inositol phosphate metabolism

- H2O + NAD + beta-Alanopine <=> NADH + Pyruvate + H+ + beta-Alanine in the cytosol. N-(D-1-carboxyethyl)-beta-alanine:NAD+ oxidoreductase (beta-alanine-forming) (EC 1.5.1.26), encoded by 1624__SBML_DOT`SBML_DOT__peg_._835.
Subsystem: pyruvate fermentation to opines

- H2O + 2 H+ + Citrulline <=> CO2 + NH3 + Ornithine in the cytosol. L-Citrulline N5-carbamoyldihydrolase (EC 3.5.1.20), encoded by 1624__SBML_DOT`SBML_DOT__peg_._1669 or 1624__SBML_DOT`SBML_DOT__peg_._1794 or 1624__SBML_DOT`SBML_DOT__peg_._1935.
Subsystem: L-proline biosynthesis II (from arginine)

- UDP-N-acetyl-D-mannosamine + Undecaprenyl diphospho N-acetyl-glucosamine <=> UDP + N-Acetyl-beta-D-mannosaminyl-1,4-N-acetyl-D- glucosaminyldiphosphoundecaprenol in the cytosol. UDP-N-acetyl-D-mannosamine:N-acetyl-beta-D-glucosaminyldiphosphoundecaprenol beta-1,4-N-acetylmannosaminyltransferase (EC 2.4.1.187), encoded by 1624__SBML_DOT`SBML_DOT__peg_._1774.
Subsystem: poly(ribitol phosphate) wall teichoic acid biosynthesis I (B. subtilis)

- 2 Sucrose <=> D-Glucose + 1F-beta-D-Fructosylsucrose in the cytosol. sucrose:sucrose 1'-beta-D-fructosyltransferase (EC 2.4.1.99), encoded by 1624__SBML_DOT`SBML_DOT__peg_._1773.
Subsystem: fructan biosynthesis

- Glycerol [cytosol] <=> Glycerol [extracellular]. glycerol transport in/out via diffusion reversible, encoded by 1624__SBML_DOT`SBML_DOT__peg_._188 or 1624__SBML_DOT`SBML_DOT__peg_._542 or 1624__SBML_DOT`SBML_DOT__peg_._788.
Subsystem: glycerol degradation I

- ATP + Dephospho-CoA <=> Adenine + 2'-(5''-triphosphoribosyl)-3'-dephospho-CoA in the cytosol. ATP:3'-dephospho-CoA 5-triphosphoribosyltransferase (EC 2.4.2.52, 2.7.8.25), encoded by 1624__SBML_DOT`SBML_DOT__peg_._1412.
Subsystem: citrate lyase activation

- NADH + FMN + 2 H+ => NAD + FMNH2 in the cytosol. FMNH2:NAD+ oxidoreductase (EC 1.5.1.-, 1.5.1.29, 1.5.1.39), encoded by 1624__SBML_DOT`SBML_DOT__peg_._198.
Subsystem: Butirosin and neomycin biosynthesis

- L-Arginine + Glyceraldehyde3-phosphate <=> Phosphate + H+ + L-N2-(2-Carboxyethyl)arginine in the cytosol. rxn03762 (EC 2.5.1.66), encoded by 1624__SBML_DOT`SBML_DOT__peg_._1402 or 1624__SBML_DOT`SBML_DOT__peg_._151.
Subsystem: Clavulanic acid biosynthesis

- ATP + Riboflavin <=> ADP + FMN + H+ in the cytosol. ATP:riboflavin 5'-phosphotransferase (EC 2.7.1.26), encoded by 1624__SBML_DOT`SBML_DOT__peg_._1428 and 1624__SBML_DOT`SBML_DOT__peg_._1428.
- ATP + FMN => PPi + FAD in the cytosol. ATP:FMN adenylyltransferase (EC 2.7.7.2), encoded by 1624__SBML_DOT`SBML_DOT__peg_._1428 and 1624__SBML_DOT`SBML_DOT__peg_._1428.
Subsystem: Riboflavin metabolism

- H2O + Benzamide => NH3 + Benzoate in the cytosol. Acylamide aminohydrolase (EC 3.5.1.4), encoded by 1624__SBML_DOT`SBML_DOT__peg_._76.
- H2O + 4-Nitrophenyl phosphate => Phosphate + PNP in the cytosol. 4-Nitrophenyl phosphate phosphohydrolase (EC 3.1.3.1, 3.1.3.2, 3.1.3.41), encoded by 1624__SBML_DOT`SBML_DOT__peg_._1357.
Subsystem: Aminobenzoate degradation

- NADP + 3-Hydroxybutanoyl-CoA <=> NADPH + 2 H+ + Acetoacetyl-CoA in the cytosol. (S)-3-Hydroxybutanoyl-CoA:NADP+ oxidoreductase (EC 1.1.1.157, 1.1.1.36), encoded by 1624__SBML_DOT`SBML_DOT__peg_._163.
Subsystem: acetyl-CoA fermentation to butanoate II

- H2O + Acetyl-CoA + Acetoacetyl-CoA => CoA + H+ + HMG-CoA in the cytosol. acetyl-CoA:acetoacetyl-CoA C-acetyltransferase (thioester-hydrolysing, carboxymethyl-forming) (EC 2.3.3.10, 4.1.3.5), encoded by 1624__SBML_DOT`SBML_DOT__peg_._1477.
Subsystem: Synthesis and degradation of ketone bodies

- CMP + 2 H+ + Plasmenylethanolamine <=> CDPethanolamine + 1-Alkenyl-2-acylglycerol in the cytosol. rxn07261 (EC 2.7.8.1), encoded by 1624__SBML_DOT`SBML_DOT__peg_._37.
- CDPethanolamine + 1-Alkyl-2-acylglycerol <=> CMP + 2 H+ + 1-Alkyl-2-acylglycerophosphoethanolamine in the cytosol. CDPethanolamine:1-alkyl-2-acylglycerol ethanolaminephosphotransferase (EC 2.7.8.1), encoded by 1624__SBML_DOT`SBML_DOT__peg_._37.
Subsystem: Ether lipid metabolism

- ATP + Lipoate <=> PPi + Lipoyl-AMP in the cytosol. ATP:lipoate adenylyltransferase (EC 2.7.7.63), encoded by 1624__SBML_DOT`SBML_DOT__peg_._1051.
Subsystem: Lipoic acid metabolism

- UDP-galactose + Undecaprenylphosphate <=> UMP + alpha-D-Galactosyl-diphosphoundecaprenol in the cytosol. UDP galactose:undecaprenyl-phosphate galactose phosphotransferase (EC 2.7.8.6), encoded by 1624__SBML_DOT`SBML_DOT__peg_._993.
Subsystem: succinoglycan biosynthesis

- H2O + GTP => Formate + H+ + 7,8-Dihydroneopterin 3'-triphosphate in the cytosol. GTP 7,8-8,9-dihydrolase (EC 3.5.4.16), encoded by 1624__SBML_DOT`SBML_DOT__peg_._1817.
- 1-4-Dihydroxy-2-naphthoate + Farnesylfarnesylgeraniol => CO2 + PPi + 2-Demethylmenaquinol 8 in the cytosol. 1,4-dihydroxy-2-naphthoate octaprenyltransferase (EC 2.5.1.74), no gene assigned.
Subsystem: superpathway of chorismate metabolism

- H2O + NAD + 1-Hydroxy-2-naphthaldehyde <=> NADH + 2 H+ + 1-Hydroxy-2-naphthoate in the cytosol. rxn03921 (EC 1.2.1.-), encoded by 1624__SBML_DOT`SBML_DOT__peg_._120.
- H2O + NAD + o-Formylbenzoic acid <=> NADH + 2 H+ + Phthalate in the cytosol. 2-formylbenzoate:NAD+ oxidoreductase (EC 1.2.1.78), encoded by 1624__SBML_DOT`SBML_DOT__peg_._120.
Subsystem: Polycyclic aromatic hydrocarbon degradation

- 2-Oxo-6-aminocaproate => H2O + H+ + delta1-Piperideine-2-carboxylate in the cytosol. 6-Amino-2-oxohexanoate cyclation, no gene assigned.
- H2O + NADP + Lysopine <=> NADPH + Pyruvate + L-Lysine + H+ in the cytosol. N2-(D-1-carboxylethyl)-L-lysine:NADP+ oxidoreductase (L-lysine-forming) (EC 1.5.1.16), encoded by 1624__SBML_DOT`SBML_DOT__peg_._1776.
Subsystem: Lysine degradation

- NAD + trans-3-Chloro-2-propene-1-ol <=> NADH + H+ + 3-Chloroallyl aldehyde in the cytosol. trans-3-Chloro-2-propene-1-ol:NAD+ oxidoreductase (EC 1.1.1.1), encoded by 1624__SBML_DOT`SBML_DOT__peg_._455 or 1624__SBML_DOT`SBML_DOT__peg_._57.
- NAD + cis-3-Chloro-2-propene-1-ol <=> NADH + H+ + cis-3-Chloroallyl aldehyde in the cytosol. cis-3-Chloro-2-propene-1-ol:NAD+ oxidoreductase (EC 1.1.1.1), encoded by 1624__SBML_DOT`SBML_DOT__peg_._455 or 1624__SBML_DOT`SBML_DOT__peg_._57.
Subsystem: Chloroalkane and chloroalkene degradation

- S-Adenosyl-L-methionine + Apigenin <=> S-Adenosyl-homocysteine + H+ + Acacetin in the cytosol. S-Adenosyl-L-methionine:5,7,4'-trihydroxyflavone 4'-O-methyltransferase (EC 2.1.1.75), encoded by 1624__SBML_DOT`SBML_DOT__peg_._1833.
Subsystem: Flavone and flavonol biosynthesis

- ACTN <=> (S)-Acetoin in the cytosol. (R)-Acetoin racemase (EC 5.1.2.4), encoded by 1624__SBML_DOT`SBML_DOT__peg_._1920.
Subsystem: Butanoate metabolism

- Isopentenyldiphosphate + Farnesyldiphosphate => PPi + H+ + trans,trans,cis-Geranylgeranyl diphosphate in the cytosol. Farnesyl diphosphate:Isopentenyl diphosphate farnesyl cistransferase (EC 2.5.1.-), encoded by 1624__SBML_DOT`SBML_DOT__peg_._1440.
Subsystem: rubber biosynthesis

- H2O + NADP + Nitrite <=> NADPH + H+ + Nitrate in the cytosol. nitrite:NADP+ oxidoreductase (EC 1.7.1.2, 1.7.1.3), encoded by 1624__SBML_DOT`SBML_DOT__peg_._662.
Subsystem: Nitrogen metabolism

- DMAPP + Leachianone G <=> PPi + H+ + Sophoraflavanone G in the cytosol. dimethylallyl-diphosphate:leachianone-G 2''-dimethylallyltransferase (EC 2.5.1.71), encoded by 1624__SBML_DOT`SBML_DOT__peg_._1449.
Subsystem: sophoraflavanone G biosynthesis

- NAD + Galactitol 1-phosphate <=> NADH + L-Tagatose 6-phosphate in the cytosol. galactitol-1-phosphate:NAD+ oxidoreductase (EC 1.1.1.251), encoded by 1624__SBML_DOT`SBML_DOT__peg_._96 or 1624__SBML_DOT`SBML_DOT__peg_._97.
Subsystem: galactitol degradation

- Phosphoenolpyruvate + Glycerone <=> Pyruvate + Glycerone-phosphate in the cytosol. Phosphoenolpyruvate:glycerone phosphotransferase (EC 2.7.1.121), encoded by 1624__SBML_DOT`SBML_DOT__peg_._541 or 1624__SBML_DOT`SBML_DOT__peg_._541 or 1624__SBML_DOT`SBML_DOT__peg_._540 or 1624__SBML_DOT`SBML_DOT__peg_._539.
Subsystem: glycerol degradation V

- NAD + 6-Phospho-D-gluconate <=> NADH + CO2 + D-Ribulose5-phosphate in the cytosol. rxn11040 (EC 1.1.1.343, 1.1.1.44), encoded by 1624__SBML_DOT`SBML_DOT__peg_._899.
Subsystem: heterolactic fermentation

- ADP [cytosol] + Phosphate [cytosol] + 4 H+ [extracellular] <=> H2O [cytosol] + ATP [cytosol] + 3 H+ [cytosol]. F(1)-ATPase (EC 3.6.3.14, 7.1.2.2), encoded by 1624__SBML_DOT`SBML_DOT__peg_._1404 and 1624__SBML_DOT`SBML_DOT__peg_._1405 and 1624__SBML_DOT`SBML_DOT__peg_._1406 and 1624__SBML_DOT`SBML_DOT__peg_._1407 and 1624__SBML_DOT`SBML_DOT__peg_._1408.
Subsystem: ATP biosynthesis

- L-Malate <=> H2O + Fumarate in the cytosol. (S)-malate hydro-lyase (fumarate-forming) (EC 4.2.1.2), encoded by 1624__SBML_DOT`SBML_DOT__peg_._1362.
Subsystem: Citrate cycle (TCA cycle)

- CTP + KDO => PPi + H+ + CMP-KDO in the cytosol. CTP:3-deoxy-D-manno-octulosonate cytidylyltransferase (EC 2.7.7.38), encoded by 1624__SBML_DOT`SBML_DOT__peg_._1439.
Subsystem: Lipopolysaccharide biosynthesis

- D-Lactate + Ubiquinone-8 => Pyruvate + Ubiquinol-8 in the cytosol. D-lactate dehydrogenase (EC 1.1.-.-, 1.1.2.4, 1.1.5.-), encoded by 1624__SBML_DOT`SBML_DOT__peg_._116 or 1624__SBML_DOT`SBML_DOT__peg_._117 or 1624__SBML_DOT`SBML_DOT__peg_._1684.
Subsystem: superpathway of methylglyoxal degradation

- NADH + H+ + Ubiquinone-8 => NAD + Ubiquinol-8 in the cytosol. dihydronicotinamide adenine dinucleotide-coenzyme Q reductase (EC 1.6.5.2, 1.6.5.3, 1.6.5.9), encoded by 1624__SBML_DOT`SBML_DOT__peg_._1340 or 1624__SBML_DOT`SBML_DOT__peg_._165 or 1624__SBML_DOT`SBML_DOT__peg_._89.
Subsystem: aerobic respiration I (cytochrome c)

- H2O + 3-Ketolactose <=> beta-D-Glucose + 3-Keto-beta-D-galactose in the cytosol. 3-Ketolactose galactohydrolase (EC 3.2.1.23), encoded by 1624__SBML_DOT`SBML_DOT__peg_._1490.
Subsystem: lactose degradation II

- NAD + (Hydroxymethylphenyl)succinyl-CoA <=> NADH + H+ + Benzoylsuccinyl-CoA in the cytosol. (3S)-3-Hydroxyacyl-CoA:NAD+ oxidoreductase (EC 1.1.1.35), encoded by 1624__SBML_DOT`SBML_DOT__peg_._163.
Subsystem: Toluene degradation

- Isopenicillin N <=> Penicillin N in the cytosol. rxn02896 (EC 5.1.1.17), encoded by 1624__SBML_DOT`SBML_DOT__peg_._427.
Subsystem: Penicillin and cephalosporin biosynthesis

- Violaxanthin <=> Neoxanthin in the cytosol. violaxanthin-neoxanthin isomerase (epoxide-opening) (EC 5.3.99.9), encoded by 1624__SBML_DOT`SBML_DOT__peg_._1767 or 1624__SBML_DOT`SBML_DOT__peg_._204 or 1624__SBML_DOT`SBML_DOT__peg_._477 or 1624__SBML_DOT`SBML_DOT__peg_._780.
- 9'-cis-Neoxanthin <=> 9-cis-Violaxanthin in the cytosol. violaxanthin-neoxanthin isomerase (epoxide-opening) (EC 5.3.99.9), encoded by 1624__SBML_DOT`SBML_DOT__peg_._1767 or 1624__SBML_DOT`SBML_DOT__peg_._204 or 1624__SBML_DOT`SBML_DOT__peg_._477 or 1624__SBML_DOT`SBML_DOT__peg_._780.
Subsystem: Carotenoid biosynthesis

- (Z)-Phenylacetaldehyde oxime <=> H2O + Benzyl cyanide in the cytosol. (Z)-phenylacetaldehyde-oxime hydro-lyase (EC 4.99.1.7), encoded by 1624__SBML_DOT`SBML_DOT__peg_._1788.
Subsystem: Cyanoamino acid metabolism

- H2O + ATP + Selenide <=> Phosphate + AMP + 2 H+ + Selenophosphate in the cytosol. ATP:selenide, water phosphotransferase (EC 2.7.9.3), encoded by 1624__SBML_DOT`SBML_DOT__peg_._437.
Subsystem: Selenocompound metabolism

- NADH + H+ + Chloral hydrate <=> H2O + NAD + Trichloroethanol in the cytosol. Trichloroethanol:NAD+ oxidoreductase (EC 1.1.1.1), encoded by 1624__SBML_DOT`SBML_DOT__peg_._455 or 1624__SBML_DOT`SBML_DOT__peg_._57.
Subsystem: Metabolism of xenobiotics by cytochrome P450

- CMP-N-acetylneuraminate + GM3 <=> CMP + H+ + GD3 in the cytosol. CMP-N-acetylneuraminate:alpha-N-acetylneuraminyl-2,3-beta-D-galactoside alpha-2,8-N-acetylneuraminyltransferase (EC 2.4.99.8), encoded by 1624__SBML_DOT`SBML_DOT__peg_._1467.
- H2O + GM1 <=> Galactose + GM2 in the cytosol. D-Galactosyl-N-acetyl-D-galactosaminyl-(N-acetylneuraminyl)-D- galactosyl-D-glucosylceramide galactohydrolase (EC 3.2.1.23), encoded by 1624__SBML_DOT`SBML_DOT__peg_._1490.
Subsystem: Glycosphingolipid biosynthesis - ganglio series

- Homocysteine + S-Methyl-L-methionine <=> 2 L-Methionine + H+ in the cytosol. S-methylmethionine homocysteine transmethylase (EC 2.1.1.10), encoded by 1624__SBML_DOT`SBML_DOT__peg_._488.
Subsystem: L-methionine salvage from L-homocysteine

- NADPH + H+ + N2-Acetyl-L-aminoadipyl-delta-phosphate => NADP + Phosphate + N2-Acetyl-L-aminoadipate semialdehyde in the cytosol. rxn04658 (EC 1.2.1.-), encoded by 1624__SBML_DOT`SBML_DOT__peg_._120.
Subsystem: L-lysine biosynthesis V

- PRPP + 5-FU <=> PPi + 5-Fluorouridine monophosphate in the cytosol. 5-fluorouridine monophosphate:diphosphate phospho-alpha-D-ribosyl-transferase (EC 2.4.2.10), encoded by 1624__SBML_DOT`SBML_DOT__peg_._877.
- H2O + H+ + 5'-Deoxy-5-fluorocytidine <=> NH3 + Doxifluridine in the cytosol. 5'-deoxy-5-fluorocytidine aminohydrolase (EC 3.5.4.5), encoded by 1624__SBML_DOT`SBML_DOT__peg_._1470.
Subsystem: Drug metabolism - other enzymes

- H2O + Acrylamide => NH3 + Acrylate in the cytosol. AMID5 (EC 3.5.1.4), encoded by 1624__SBML_DOT`SBML_DOT__peg_._76.
Subsystem: Styrene degradation

- CO2 + 2-Oxobutyrate <=> H+ + Methyloxaloacetate in the cytosol. methyloxaloacetate carboxy-lyase (2-oxobutanoate-forming) (EC 4.1.1.3), encoded by 1624__SBML_DOT`SBML_DOT__peg_._860.
Subsystem: C5-Branched dibasic acid metabolism

- O2 + 2 p-hydroxyphenylpyruvate <=> 2 CO2 + 2 4-Hydroxyphenylacetate in the cytosol. 4-Hydroxyphenylpyruvate:oxygen oxidoreductase (decarboxylating) (EC 1.2.3.13), encoded by 1624__SBML_DOT`SBML_DOT__peg_._1971 or 1624__SBML_DOT`SBML_DOT__peg_._965.
- NAD + 3,4-Dihydroxyphenylethyleneglycol <=> NADH + H+ + 3,4-Dihydroxymandelaldehyde in the cytosol. 3,4-Dihydroxyphenylethyleneglycol:NAD+ oxidoreductase (EC 1.1.1.1), encoded by 1624__SBML_DOT`SBML_DOT__peg_._455 or 1624__SBML_DOT`SBML_DOT__peg_._57.
Subsystem: Tyrosine metabolism

- ATP + Sedoheptulose7-phosphate <=> ADP + H+ + Sedoheptulose 1,7-bisphosphate in the cytosol. ATP:Sedoheptulose 7-phosphate 1-phosphotransferase (EC 2.7.1.11), encoded by 1624__SBML_DOT`SBML_DOT__peg_._1662 or (1624__SBML_DOT`SBML_DOT__peg_._1665 or 1624__SBML_DOT`SBML_DOT__peg_._525).
Subsystem: sedoheptulose bisphosphate bypass

- dTDP-4-amino-4,6-dideoxy-D-glucose <=> NH3 + dTDP-3-oxo-4,6-dideoxy-D-glucose in the cytosol. dTDP-4-amino-4,6-dideoxy-D-glucose ammonia-lyase(dTDP-3-oxo-4,6-dideoxy-D-glucose-forming) (EC 4.3.1.-), encoded by 1624__SBML_DOT`SBML_DOT__peg_._1024 or 1624__SBML_DOT`SBML_DOT__peg_._1025.
Subsystem: Polyketide sugar unit biosynthesis

- NADP + D-glucose-6-phosphate <=> NADPH + H+ + 6-phospho-D-glucono-1-5-lactone in the cytosol. D-glucose-6-phosphate:NADP+ 1-oxidoreductase (EC 1.1.1.363, 1.1.1.49), encoded by 1624__SBML_DOT`SBML_DOT__peg_._1383.
Subsystem: pentose phosphate pathway (oxidative branch) I

- 3 S-Adenosyl-L-methionine <=> 4 H+ + 3 5-Methylthioadenosine + Nicotianamine in the cytosol. S-adenosyl-L-methionine:S-adenosyl-L-methionine 3-amino-3-carboxypropyltransferase (EC 2.5.1.43), encoded by 1624__SBML_DOT`SBML_DOT__peg_._470.
Subsystem: 2'-deoxymugineic acid phytosiderophore biosynthesis

- D-Arabinonate <=> H2O + 2-Dehydro-3-deoxy-D-xylonate in the cytosol. D-Arabinonate hydro-lyase (EC 4.2.1.5), encoded by 1624__SBML_DOT`SBML_DOT__peg_._530.
Subsystem: superpathway of pentose and pentitol degradation

- NAD + CoA + 4MOP => NADH + CO2 + Isovaleryl-CoA in the cytosol. 4-methyl-2-oxopentanoate:NAD+ oxidoreductase (CoA-mehtylpropanoylating) (EC 1.2.1.25), no gene assigned.
Subsystem: L-leucine degradation I

- NADP + 2 PPi + H+ + Supraene => NADPH + 2 Farnesyldiphosphate in the cytosol. Squalene synthase (EC 2.5.1.21), no gene assigned.
Subsystem: superpathway of ergosterol biosynthesis I

- UDP-N-acetylglucosamine + Undecaprenylphosphate => UMP + Undecaprenyl diphospho N-acetyl-glucosamine in the cytosol. UDP-N-acetyl-D-glucosamine:undecaprenyl-phosphate N-acetyl-D-glucosamine phosphotransferase (EC 2.7.8.33), no gene assigned.
Subsystem: enterobacterial common antigen biosynthesis

- NAD + CoA + 3MOP => NADH + CO2 + 2-Methylbutyryl-CoA in the cytosol. (S)-3-methyl-2-oxopentanoate:NAD+ 2-oxidoreductase (CoA-methylbutanoylating) (EC 1.2.1.-, 1.2.1.25), no gene assigned.
Subsystem: L-isoleucine degradation I